Starch and sucrose metabolism in Secundilactobacillus paracollinoides
Subsystem of KBase model GCF_001702175.1, a genome-scale metabolic model of Secundilactobacillus paracollinoides. It holds 6 reactions and 8 genes.
The model file names no subsystems; reactions are grouped by the subsystem or pathway that their identifiers have in BiGG, VMH, KEGG or MetaCyc, so a group may be only a fragment of its pathway.

1. maltose glucohydrolase (rxn00022_c0), EC 3.2.1.20
   H2O + Maltose -> 2 D-Glucose  (cytosol)
   Genes: AYR62_RS12760 or AYR62_RS00875

2. alpha,alpha-Trehalose:orthophosphate beta-D-glucosyltransferase (rxn01966_c0), EC 2.4.1.64
   Phosphate + TRHL <-> D-Glucose + beta-D-Glucose 1-phosphate  (cytosol)
   Genes: AYR62_RS15890 and AYR62_RS12180

3. Maltose:phosphate 1-beta-D-glucosyltransferase (rxn01132_c0), EC 2.4.1.8
   Phosphate + Maltose <-> D-Glucose + beta-D-Glucose 1-phosphate  (cytosol)
   Genes: AYR62_RS15890 and AYR62_RS12180

4. beta-D-Glucose 1-phosphate 1,6-phosphomutase (rxn01967_c0), EC 5.4.2.6
   beta-D-Glucose 1-phosphate <-> beta-D-Glucose 6-phosphate  (cytosol)
   Genes: AYR62_RS07360 and AYR62_RS09760 and AYR62_RS16045

5. cellobiose glucohydrolase (rxn00020_c0), EC 3.2.1.21
   H2O + CELB -> 2 beta-D-Glucose  (cytosol)
   Genes: AYR62_RS10980

6. cellobiose glucohydrolase (rxn00222_c0), EC 3.2.1.21, 3.2.1.74
   H2O + CELB -> 2 D-Glucose  (cytosol)
   Genes: AYR62_RS10980